AGORA2 Escherichia coli STEC C165 02: Aminosugar metabolism
Organism: Escherichia coli STEC C165 02
14 reactions and 14 genes.

- N-Acetyl-D-glucosamine 1-phosphate + H+ + UTP -> Diphosphate + UDP-N-acetyl-alpha-D-glucosamine(2-) in the cytosol. UDP-N-Acetylglucosamine Diphosphorylase (EC 2.7.7.23), encoded by 754085.3.4512_5_4.peg.
- UDP-N-acetyl-alpha-D-glucosamine(2-) <-> UDP-N-acetyl-D-mannosamine in the cytosol. UDP-N-acetylglucosamine 2-epimerase (EC 5.1.3.14), encoded by BD21_RS19130 or BD21_RS23695.
- H2O + 2 NAD+ + UDP-N-acetyl-D-mannosamine -> 3 H+ + 2 NADH + UDP-N-acetyl-D-mannosaminouronate in the cytosol. UDP-N-acetyl-D-mannosamine oxidoreductase (EC 1.1.1.336), encoded by BD21_RS23700.
- H2O + UDP-N-acetyl-alpha-D-glucosamine(2-) <-> N-acetyl-D-mannosamine + H+ + UDP in the cytosol. UDP-N-acetyl-D-glucosamine 2-epimerase (Hydrolysis) (EC 3.2.1.183, 5.1.3.14, 5.1.3.7), encoded by BD21_RS23695 or BD21_RS19130.
- N-acetyl-D-mannosamine + H2O + Phosphoenolpyruvate -> N-acetylneuraminate + phosphate in the cytosol. N-acetylneuraminate synthase (EC 2.5.1.56, 4.1.3.19), encoded by BD21_RS19140.
- N-acetylneuraminate -> N-acetyl-D-mannosamine + Pyruvate in the cytosol. N-Acetylneuraminate lyase (EC 4.1.3.3), encoded by BD21_RS20505.
- N-acetyl-D-mannosamine + ATP -> N-acetyl-D-mannosamine 6-phosphate(2-) + ADP + H+ in the cytosol. N-Acetyl-D-Mannosamine Kinase (EC 2.7.1.60), encoded by BD21_RS20490.
- N-acetyl-D-mannosamine 6-phosphate(2-) <-> N-acetyl-D-glucosamine 6-phosphate(2-) in the cytosol. N-acetylmannosamine 6-phosphate epimerase (EC 5.1.3.9), encoded by BD21_RS20495.
- N-acetyl-D-glucosamine 6-phosphate(2-) + H2O -> Acetate + D-Glucosamine 6-phosphate in the cytosol. N-Acetylglucosamine-6-Phosphate Deacetylase (EC 3.5.1.25), encoded by BD21_RS06010.
- D-Glucosamine 6-phosphate + H2O -> D-Fructose 6-phosphate + Ammonium in the cytosol. Glucosamine-6-Phosphate Deaminase (EC 3.5.99.6), encoded by BD21_RS06015.
- D-Fructose 6-phosphate + L-glutamine -> D-Glucosamine 6-phosphate + L-glutamate in the cytosol. Glutamine-Fructose-6-Phosphate Transaminase (EC 2.6.1.16), encoded by 754085.3.4511.peg.
- UDP-N-acetyl-alpha-D-glucosamine(2-) <-> UDP-N-acetyl-D-galactosamine(2-) in the cytosol. UDP-N-Acetylglucosamine 4-Epimerase (EC 5.1.3.7), encoded by BD21_RS06485 or BD21_RS06485.
- (R)-3-Hydroxytetradecanoyl-[acyl-carrier protein] + UDP-N-acetyl-alpha-D-glucosamine(2-) <-> acyl carrier protein + UDP-3-O-(3-hydroxytetradecanoyl)-N-acetylglucosamine in the cytosol. UDP-N-acetylglucosamine acyltransferase (EC 2.3.1.129), encoded by BD21_RS03630.
- Phosphoenolpyruvate + UDP-N-acetyl-alpha-D-glucosamine(2-) <-> phosphate + UDP-N-acetyl-3-O-(1-carboxyvinyl)-D-glucosamine in the cytosol. UDP-N-acetylglucosamine 1-carboxyvinyltransferase (EC 2.5.1.7), encoded by BD21_RS20355.

Genes: BD21_RS19140, BD21_RS20505, BD21_RS06010, BD21_RS20495, BD21_RS20490, BD21_RS06015, 754085.3.4511.peg, BD21_RS23700, BD21_RS19130, BD21_RS23695, BD21_RS06485, BD21_RS03630, BD21_RS20355, 754085.3.4512_5_4.peg